BiGGr 562_59170: Oxidative Phosphorylation
Organism: Escherichia coli (genome 562.59170)
49 reactions and 94 genes.
The model file names no subsystems; reactions are grouped by the subsystem or pathway that their identifiers have in BiGG, VMH, KEGG or MetaCyc, so a group may be only a fragment of its pathway.

1. glycerol-3-phosphate dehydrogenase (ubiquinone-8) (G3PD5)
   sn-glycerol 3-phosphate(2-) + ubiquinone-8 -> glycerone phosphate(2-) + ubiquinol-8  (cytosol)
   Genes: (PCLCEADO_04332 and PCLCEADO_04333 and PCLCEADO_04334) or PCLCEADO_03185

2. gamma-butyrobetainyl-CoA: carnitine CoA transferase (CRNBTCT), EC 2.8.3.21
   gamma-butyrobetainyl-CoA(3-) + (R)-carnitine <-> (R)-carnitinyl-CoA(3-) + 4-(trimethylammonio)butanoate  (cytosol)
   Genes: PCLCEADO_02151

3. crotonobetainyl-CoA: carnitine CoA transferase (CRNCBCT), EC 2.8.3.21
   (R)-carnitine + (E)-4-(trimethylammonio)but-2-enoyl-CoA(3-) <-> (R)-carnitinyl-CoA(3-) + (E)-4-(trimethylammonio)but-2-enoate  (cytosol)
   Genes: PCLCEADO_02151

4. Carnityl-CoA dehydratse (CRNCDH), EC 4.2.1.149
   (R)-carnitinyl-CoA(3-) <-> (E)-4-(trimethylammonio)but-2-enoyl-CoA(3-) + H2O  (cytosol)
   Genes: PCLCEADO_02153

5. carnitine-CoA racemase (CRNCAR), EC 5.1.1
   (R)-carnitinyl-CoA(3-) <-> (S)-carnitinyl-CoA(3-)  (cytosol)
   Genes: PCLCEADO_02153

6. Crotonobetaine-CoA Ligase (CTBTCAL2)
   ATP(4-) + coenzyme A(4-) + (E)-4-(trimethylammonio)but-2-enoate -> ADP(3-) + (E)-4-(trimethylammonio)but-2-enoyl-CoA(3-) + phosphate  (cytosol)
   Genes: PCLCEADO_02152

7. ATP synthase (four protons for one ATP) (periplasm) (ATPS4rpp), EC 3.6.3.14
   ADP(3-) [cytosol] + 4 hydron [periplasm] + phosphate [cytosol] <-> ATP(4-) [cytosol] + H2O [cytosol] + 3 hydron [cytosol]
   Genes: (PCLCEADO_02847 and PCLCEADO_02855 and PCLCEADO_02853 and PCLCEADO_02851 and PCLCEADO_02852 and PCLCEADO_02854 and PCLCEADO_02848 and PCLCEADO_02850 and PCLCEADO_02849) or (PCLCEADO_02855 and PCLCEADO_02853 and PCLCEADO_02851 and PCLCEADO_02852 and PCLCEADO_02854 and PCLCEADO_02848 and PCLCEADO_02850 and PCLCEADO_02849)

8. polyphosphate kinase (PPK2)
   ATP(4-) + diphosphate(3-) -> ADP(3-) + triphosphate(4-)  (cytosol)
   Genes: PCLCEADO_04099

9. polyphosphate kinase (PPK)
   ATP(4-) + phosphate -> ADP(3-) + diphosphate(3-)  (cytosol)
   Genes: PCLCEADO_04099

10. D-Carnitine-CoA Ligase (CRNDCAL2)
   ATP(4-) + coenzyme A(4-) + (S)-carnitine -> ADP(3-) + (S)-carnitinyl-CoA(3-) + phosphate  (cytosol)
   Genes: PCLCEADO_02152

11. Carnitine-CoA Ligase (CRNCAL2)
   ATP(4-) + coenzyme A(4-) + (R)-carnitine -> ADP(3-) + (R)-carnitinyl-CoA(3-) + phosphate  (cytosol)
   Genes: PCLCEADO_02150

12. NADH dehydrogenase (demethylmenaquinone-8 & 0 protons) (NADH9)
   2-demethylmenaquinone-8 + hydron + NADH(2-) -> 2-demethylmenaquinol-8 + NAD(1-)  (cytosol)
   Genes: PCLCEADO_01071 or PCLCEADO_01173 or PCLCEADO_02143 or PCLCEADO_02877

13. Trimethylamine N-oxide reductase (demethylmenaquinol 8) (TMAOR2)
   2-demethylmenaquinol-8 + hydron + trimethylamine N-oxide -> 2-demethylmenaquinone-8 + H2O + trimethylammonium  (cytosol)
   Genes: PCLCEADO_01282 and PCLCEADO_01281 and PCLCEADO_01283

14. glycerol-3-phosphate dehydrogenase (demethylmenaquinone-8) (G3PD7), EC 1.1.99.5
   2-demethylmenaquinone-8 + sn-glycerol 3-phosphate(2-) -> 2-demethylmenaquinol-8 + glycerone phosphate(2-)  (cytosol)
   Genes: PCLCEADO_04332 and PCLCEADO_04333 and PCLCEADO_04334

15. Dimethyl sulfoxide reductase (Demethylmenaquinol 8) (DMSOR2)
   2-demethylmenaquinol-8 + dimethyl sulfoxide -> 2-demethylmenaquinone-8 + dimethyl sulfide + H2O  (cytosol)
   Genes: PCLCEADO_01282 and PCLCEADO_01281 and PCLCEADO_01283

16. NADPH Quinone Reductase (2-Demethylmenaquinone-8) (NADPHQR4)
   2-demethylmenaquinone-8 + hydron + NADPH(4-) -> 2-demethylmenaquinol-8 + NADP(3-)  (cytosol)
   Genes: PCLCEADO_03554

17. Trimethylamine N-oxide reductase (demethylmenaquinol 8) (periplasm) (TMAOR2pp)
   2-demethylmenaquinol-8 [cytosol] + hydron [periplasm] + trimethylamine N-oxide [periplasm] -> 2-demethylmenaquinone-8 [cytosol] + H2O [periplasm] + trimethylammonium [periplasm]
   Genes: (PCLCEADO_01180 and PCLCEADO_01181) or (PCLCEADO_00298 and PCLCEADO_00297)

18. Hydrogenase (Demethylmenaquinone-8: 2 protons) (periplasm) (HYD3pp), EC 1.18.99.1
   2-demethylmenaquinone-8 [cytosol] + dihydrogen [cytosol] + 2 hydron [cytosol] -> 2-demethylmenaquinol-8 [cytosol] + 2 hydron [periplasm]
   Genes: (PCLCEADO_01203 and PCLCEADO_01202 and PCLCEADO_01204) or (PCLCEADO_03581 and PCLCEADO_03578 and PCLCEADO_03579 and PCLCEADO_03580)

19. Dimethyl sulfoxide reductase (Demethylmenaquinol 8) (periplasm) (DMSOR2pp)
   2-demethylmenaquinol-8 [cytosol] + dimethyl sulfoxide [periplasm] -> 2-demethylmenaquinone-8 [cytosol] + dimethyl sulfide [periplasm] + H2O [periplasm]
   Genes: PCLCEADO_00298 and PCLCEADO_00297

20. NADH dehydrogenase (demethylmenaquinone-8 & 3 protons) (periplasm) (NADH18pp), EC 1.6.5.3
   2-demethylmenaquinone-8 [cytosol] + 4 hydron [cytosol] + NADH(2-) [cytosol] -> 2-demethylmenaquinol-8 [cytosol] + 3 hydron [periplasm] + NAD(1-) [cytosol]
   Genes: PCLCEADO_04303 and PCLCEADO_04305 and PCLCEADO_04298 and PCLCEADO_04300 and PCLCEADO_04304 and PCLCEADO_04294 and PCLCEADO_04306 and PCLCEADO_04295 and PCLCEADO_04299 and PCLCEADO_04301 and PCLCEADO_04296 and PCLCEADO_04302 and PCLCEADO_04297

21. NAD(P) transhydrogenase (periplasm) (THD2pp), EC 1.6.1.1
   2 hydron [periplasm] + NADH(2-) [cytosol] + NADP(3-) [cytosol] -> 2 hydron [cytosol] + NAD(1-) [cytosol] + NADPH(4-) [cytosol]
   Genes: PCLCEADO_00566 and PCLCEADO_00565

22. NADH dehydrogenase (menaquinone-8 & 0 protons) (NADH10)
   hydron + menaquinone-8 + NADH(2-) -> menaquinol-8 + NAD(1-)  (cytosol)
   Genes: PCLCEADO_01071 or PCLCEADO_02877 or PCLCEADO_02143 or PCLCEADO_01173

23. Dimethyl sulfoxide reductase (Menaquinol 8) (DMSOR1)
   dimethyl sulfoxide + menaquinol-8 -> dimethyl sulfide + H2O + menaquinone-8  (cytosol)
   Genes: (PCLCEADO_00579 and PCLCEADO_00578 and PCLCEADO_00580 and PCLCEADO_00581) or (PCLCEADO_01282 and PCLCEADO_01281 and PCLCEADO_01283)

24. glycerol-3-phosphate dehydrogenase (menaquinone-8) (G3PD6)
   sn-glycerol 3-phosphate(2-) + menaquinone-8 -> glycerone phosphate(2-) + menaquinol-8  (cytosol)
   Genes: PCLCEADO_04332 and PCLCEADO_04333 and PCLCEADO_04334

25. Trimethylamine N-oxide reductase (menaquinol 8) (TMAOR1)
   hydron + menaquinol-8 + trimethylamine N-oxide -> H2O + menaquinone-8 + trimethylammonium  (cytosol)
   Genes: (PCLCEADO_01282 and PCLCEADO_01281 and PCLCEADO_01283) or (PCLCEADO_00579 and PCLCEADO_00578 and PCLCEADO_00580 and PCLCEADO_00581)

26. Hydrogenase (menaquinone8: 2 protons) (periplasm) (HYD2pp)
   dihydrogen [cytosol] + 2 hydron [cytosol] + menaquinone-8 [cytosol] -> 2 hydron [periplasm] + menaquinol-8 [cytosol]
   Genes: (PCLCEADO_01203 and PCLCEADO_01202 and PCLCEADO_01204) or (PCLCEADO_03581 and PCLCEADO_03578 and PCLCEADO_03579 and PCLCEADO_03580)

27. Trimethylamine N-oxide reductase (menaquinol 8) (periplasm) (TMAOR1pp)
   hydron [periplasm] + menaquinol-8 [cytosol] + trimethylamine N-oxide [periplasm] -> H2O [periplasm] + menaquinone-8 [cytosol] + trimethylammonium [periplasm]
   Genes: (PCLCEADO_01180 and PCLCEADO_01181) or (PCLCEADO_00298 and PCLCEADO_00297)

28. L-Lactate dehydrogenase (menaquinone) (L_LACD3), EC 1.1.2.3
   (S)-lactate + menaquinone-8 -> menaquinol-8 + pyruvate  (cytosol)
   Genes: (PCLCEADO_01907 and PCLCEADO_01905 and PCLCEADO_01906) or PCLCEADO_02987

29. Dimethyl sulfoxide reductase (Menaquinol 8) (periplasm) (DMSOR1pp)
   dimethyl sulfoxide [periplasm] + menaquinol-8 [cytosol] -> dimethyl sulfide [periplasm] + H2O [periplasm] + menaquinone-8 [cytosol]
   Genes: PCLCEADO_00298 and PCLCEADO_00297

30. NADPH Quinone Reductase (Menaquinone-8) (NADPHQR3)
   hydron + menaquinone-8 + NADPH(4-) -> menaquinol-8 + NADP(3-)  (cytosol)
   Genes: PCLCEADO_03554

31. cytochrome oxidase bd (menaquinol-8: 2 protons) (periplasm) (CYTBD2pp)
   2 hydron [cytosol] + menaquinol-8 [cytosol] + 0.5 dioxygen [cytosol] -> H2O [cytosol] + 2 hydron [periplasm] + menaquinone-8 [cytosol]
   Genes: PCLCEADO_01198 and PCLCEADO_01197

32. NADH dehydrogenase (menaquinone-8 & 3 protons) (periplasm) (NADH17pp), EC 1.6.5.3
   4 hydron [cytosol] + menaquinone-8 [cytosol] + NADH(2-) [cytosol] -> 3 hydron [periplasm] + menaquinol-8 [cytosol] + NAD(1-) [cytosol]
   Genes: PCLCEADO_04303 and PCLCEADO_04305 and PCLCEADO_04298 and PCLCEADO_04300 and PCLCEADO_04304 and PCLCEADO_04294 and PCLCEADO_04306 and PCLCEADO_04295 and PCLCEADO_04299 and PCLCEADO_04301 and PCLCEADO_04296 and PCLCEADO_04302 and PCLCEADO_04297

33. quinol monooxygenase (menaquinol 8) (QMO3)
   menaquinol-8 + 2 dioxygen -> 2 hydron + menaquinone-8 + 2 superoxide  (cytosol)
   Genes: PCLCEADO_03553

34. nitrite Reductase (NADH) (NTRIR2x), EC 1.7.1.15, 1.7.1.4
   5 hydron + 3 NADH(2-) + nitrite -> 2 H2O + 3 NAD(1-) + ammonium  (cytosol)
   Genes: PCLCEADO_03239 and PCLCEADO_03240

35. NAD transhydrogenase (NADTRHD), EC 1.6.1.1, 1.6.1.2, 1.6.1.3
   NAD(1-) + NADPH(4-) -> NADH(2-) + NADP(3-)  (cytosol)
   Genes: PCLCEADO_02620

36. NADH dehydrogenase (ubiquinone-8 ) (NADH5)
   hydron + NADH(2-) + ubiquinone-8 -> NAD(1-) + ubiquinol-8  (cytosol)
   Genes: PCLCEADO_01071 or PCLCEADO_02143 or PCLCEADO_02877 or PCLCEADO_01173

37. NADH dehydrogenase (ubiquinone-8 & 3 protons) (periplasm) (NADH16pp), EC 1.6.5.3
   4 hydron [cytosol] + NADH(2-) [cytosol] + ubiquinone-8 [cytosol] -> 3 hydron [periplasm] + NAD(1-) [cytosol] + ubiquinol-8 [cytosol]
   Genes: PCLCEADO_03723

38. cytochrome oxidase bd (ubiquinol-8: 2 protons) (periplasm) (CYTBDpp)
   2 hydron [cytosol] + 0.5 dioxygen [cytosol] + ubiquinol-8 [cytosol] -> H2O [cytosol] + 2 hydron [periplasm] + ubiquinone-8 [cytosol]
   Genes: (PCLCEADO_01198 and PCLCEADO_01197) or (PCLCEADO_01447 and PCLCEADO_01448 and PCLCEADO_01446)

39. NADPH Quinone Reductase (Ubiquinone-8) (NADPHQR2)
   hydron + NADPH(4-) + ubiquinone-8 -> NADP(3-) + ubiquinol-8  (cytosol)
   Genes: PCLCEADO_03554

40. hydrogenase (ubiquinone-8: 2 protons) (periplasm) (HYD1pp)
   dihydrogen [cytosol] + 2 hydron [cytosol] + ubiquinone-8 [cytosol] -> 2 hydron [periplasm] + ubiquinol-8 [cytosol]
   Genes: (PCLCEADO_01203 and PCLCEADO_01202 and PCLCEADO_01204) or (PCLCEADO_03581 and PCLCEADO_03578 and PCLCEADO_03579 and PCLCEADO_03580) or (PCLCEADO_03905 and PCLCEADO_03904 and PCLCEADO_03903 and PCLCEADO_03907 and PCLCEADO_03906 and PCLCEADO_03908)

41. cytochrome oxidase bo3 (ubiquinol-8: 4 protons) (periplasm) (CYTBO3_4pp)
   4 hydron [cytosol] + 0.5 dioxygen [cytosol] + ubiquinol-8 [cytosol] -> H2O [cytosol] + 4 hydron [periplasm] + ubiquinone-8 [cytosol]
   Genes: PCLCEADO_01778 and PCLCEADO_01779 and PCLCEADO_01781 and PCLCEADO_01780

42. formate dehydrogenase (quinone-8) (periplasm) (FDH4pp)
   formate [periplasm] + 2 hydron [cytosol] + ubiquinone-8 [cytosol] -> CO2 [periplasm] + hydron [periplasm] + ubiquinol-8 [cytosol]
   Genes: (PCLCEADO_02694 and PCLCEADO_02692 and PCLCEADO_02695) or (PCLCEADO_00670 and PCLCEADO_00667 and PCLCEADO_00668)

43. Formate Dehydrogenase (menaquinone-8) (periplasm) (FDH5pp)
   formate [periplasm] + 2 hydron [cytosol] + menaquinone-8 [cytosol] -> CO2 [periplasm] + hydron [periplasm] + menaquinol-8 [cytosol]
   Genes: (PCLCEADO_00670 and PCLCEADO_00667 and PCLCEADO_00668) or (PCLCEADO_02694 and PCLCEADO_02692 and PCLCEADO_02695)

44. pyruvate oxidase (POX)
   H2O + pyruvate + ubiquinone-8 -> acetate + CO2 + ubiquinol-8  (cytosol)
   Genes: PCLCEADO_01306

45. Glucose dehydrogenase (ubiquinone-8 as acceptor) (periplasm) (GLCDpp)
   D-glucopyranose [periplasm] + H2O [periplasm] + ubiquinone-8 [cytosol] -> D-gluconate [periplasm] + hydron [periplasm] + ubiquinol-8 [cytosol]
   Genes: PCLCEADO_02069 or PCLCEADO_01340

46. L-Lactate dehydrogenase (ubiquinone) (L_LACD2), EC 1.1.2.3
   (S)-lactate + ubiquinone-8 -> pyruvate + ubiquinol-8  (cytosol)
   Genes: (PCLCEADO_01905 and PCLCEADO_01907 and PCLCEADO_01906) or PCLCEADO_02987

47. D-lactate dehydrogenase (LDH_D2)
   (R)-lactate + ubiquinone-8 -> pyruvate + ubiquinol-8  (cytosol)
   Genes: PCLCEADO_04432

48. quinol monooxygenase (Ubiquinol-8) (QMO2)
   2 dioxygen + ubiquinol-8 -> 2 hydron + 2 superoxide + ubiquinone-8  (cytosol)
   Genes: PCLCEADO_03553

49. succinate dehydrogenase (irreversible) (SUCDi)
   ubiquinone-8 + succinate(2-) -> fumarate(2-) + ubiquinol-8  (cytosol)
   Genes: PCLCEADO_01459 and PCLCEADO_01458 and PCLCEADO_01457 and PCLCEADO_01456

Genes: PCLCEADO_04332, PCLCEADO_04333, PCLCEADO_04334, PCLCEADO_03185, PCLCEADO_01306, PCLCEADO_01071, PCLCEADO_01173, PCLCEADO_02143, PCLCEADO_02877, PCLCEADO_00579, PCLCEADO_00578, PCLCEADO_00580, PCLCEADO_00581, PCLCEADO_01282, PCLCEADO_01281, PCLCEADO_01283, PCLCEADO_02151, PCLCEADO_02153, PCLCEADO_02620, PCLCEADO_03239, PCLCEADO_03240, PCLCEADO_00566, PCLCEADO_00565, PCLCEADO_01180, PCLCEADO_01181, PCLCEADO_00298, PCLCEADO_00297, PCLCEADO_02847, PCLCEADO_02855, PCLCEADO_02853, PCLCEADO_02851, PCLCEADO_02852, PCLCEADO_02854, PCLCEADO_02848, PCLCEADO_02850, PCLCEADO_02849, PCLCEADO_02069, PCLCEADO_01340, PCLCEADO_01203, PCLCEADO_01202, PCLCEADO_01204, PCLCEADO_03581, PCLCEADO_03578, PCLCEADO_03579, PCLCEADO_03580, PCLCEADO_01198, PCLCEADO_01197, PCLCEADO_01447, PCLCEADO_01448, PCLCEADO_01446, PCLCEADO_01907, PCLCEADO_01905, PCLCEADO_01906, PCLCEADO_02987, PCLCEADO_03554, PCLCEADO_04099, PCLCEADO_04432, PCLCEADO_03553, PCLCEADO_03905, PCLCEADO_03904, PCLCEADO_03903, PCLCEADO_03907, PCLCEADO_03906, PCLCEADO_03908, PCLCEADO_01778, PCLCEADO_01779, PCLCEADO_01781, PCLCEADO_01780, PCLCEADO_01459, PCLCEADO_01458, PCLCEADO_01457, PCLCEADO_01456, PCLCEADO_03723, PCLCEADO_04303, PCLCEADO_04305, PCLCEADO_04298, PCLCEADO_04300, PCLCEADO_04304, PCLCEADO_04294, PCLCEADO_04306, PCLCEADO_04295, PCLCEADO_04299, PCLCEADO_04301, PCLCEADO_04296, PCLCEADO_04302, PCLCEADO_04297, PCLCEADO_02152, PCLCEADO_02150, PCLCEADO_02694, PCLCEADO_02692, PCLCEADO_02695, PCLCEADO_00670, PCLCEADO_00667, PCLCEADO_00668